MetaCyc:traumatin and (Z)-3-hexen-1-yl acetate biosynthesis in an organism or community that the file does not name
Subsystem of Model Exported from COBRA Toolbox (emilpaulitz/PCM), a genome-scale metabolic model of an organism or community that the file does not name. It holds 3 reactions and 3 genes.

1. 13-lipoperoxidase, EC 1.13.11.12
   O2, oxygen [chloroplast] + [FA0101] FA 18:3(9Z,12Z,15Z) [chloroplastMembrane] -> [FA0200] FA 18:3;O2 [(9Z,11E,15Z)-(13S)-Hydroperoxyoctadeca-9,11,15-trienoate] [chloroplastMembrane]
   Genes: ATTul_0_1G60400

2. 13-lipoperoxidase, EC 1.13.11.12
   O2, oxygen [chloroplast] + [FA0101] FA 18:3(9Z,12Z,15Z) [chloroplastMembrane] -> [FA0200] FA 18:3;O2 [(9Z,11E,15Z)-(13S)-Hydroperoxyoctadeca-9,11,15-trienoate] [chloroplastMembrane]
   Genes: ATTul_0_1G65140

3. 13-lipoperoxidase, EC 1.13.11.12
   O2, oxygen [chloroplast] + [FA0101] FA 18:3(9Z,12Z,15Z) [chloroplastMembrane] -> [FA0200] FA 18:3;O2 [(9Z,11E,15Z)-(13S)-Hydroperoxyoctadeca-9,11,15-trienoate] [chloroplastMembrane]
   Genes: ATTul_0_3G40940

Genes: ATTul_0_1G60400, ATTul_0_1G65140, ATTul_0_3G40940